HS_578T (SysBioChalmers/EnzymeConstrained_humanModels): Beta oxidation of even-chain fatty acids (peroxisomal)
Organism: Homo sapiens
37 reactions and 8 genes.

- 12,15,18,21-tetracosatetraenoyl-CoA + 11 CoA + 11 H2O + 11 NAD+ + 7 O2 => 12 acetyl-CoA + 11 H+ + 7 H2O2 + 11 NADH in the peroxisome. HMR 3053, no gene assigned.
- hexacosanoyl-CoA + O2 => (2E)-hexacosenoyl-CoA + H2O2 in the peroxisome. Acyl Coenzyme A Oxidase (EC 1.3.3.6), encoded by ACOX3 or ACOX1. PMID 7876265, 17458872.
- (2E)-hexacosenoyl-CoA + H2O => 3-hydroxyhexacosanoyl-CoA in the peroxisome. Enoyl Coenzyme A Hydratase (EC 4.2.1.17), encoded by HADHA and EHHADH and ECI1 and ECI2. PMID 16385454, 8902629, 9089413.
- 3-hydroxyhexacosanoyl-CoA + NAD+ => 3-oxohexacosanoyl-CoA + H+ + NADH in the peroxisome. 3-Hydroxyacyl Coenzyme A Dehydrogenase (EC 1.1.1.35, 1.1.1.211), encoded by ACAA1 and EHHADH and HSD17B4. PMID 16385454, 8902629, 9089413.
- O2 + tetracosanoyl-CoA => (2E)-tetracosenoyl-CoA + H2O2 in the peroxisome. Acyl Coenzyme A Oxidase (EC 1.3.3.6), encoded by ACOX3 or ACOX1.
- (2E)-tetracosenoyl-CoA + H2O => 3-hydroxytetracosanoyl-CoA in the peroxisome. Enoyl Coenzyme A Hydratase (EC 4.2.1.17), encoded by HADHA and EHHADH and ECI1 and ECI2.
- 3-hydroxytetracosanoyl-CoA + NAD+ => 3-oxotetracosanoyl-CoA + H+ + NADH in the peroxisome. 3-Hydroxyacyl Coenzyme A Dehydrogenase (EC 1.1.1.35, 1.1.1.211), encoded by ACAA1 and EHHADH and HSD17B4.
- docosanoyl-CoA + O2 => (2E)-docosenoyl-CoA + H2O2 in the peroxisome. Acyl Coenzyme A Oxidase (EC 1.3.3.6), encoded by ACOX3 or ACOX1.
- (2E)-docosenoyl-CoA + H2O => 3-hydroxydocosanoyl-CoA in the peroxisome. Enoyl Coenzyme A Hydratase (EC 4.2.1.17), encoded by HADHA and EHHADH and ECI1 and ECI2.
- 3-hydroxydocosanoyl-CoA + NAD+ => 3-oxodocosanoyl-CoA + H+ + NADH in the peroxisome. 3-Hydroxyacyl Coenzyme A Dehydrogenase (EC 1.1.1.35, 1.1.1.211), encoded by ACAA1 and EHHADH and HSD17B4.
- eicosanoyl-CoA + O2 => (2E)-eicosenoyl-CoA + H2O2 in the peroxisome. Acyl Coenzyme A Oxidase (EC 1.3.3.6), encoded by ACOX3 or ACOX1.
- (2E)-eicosenoyl-CoA + H2O => 3-hydroxyeicosanoyl-CoA in the peroxisome. Enoyl Coenzyme A Hydratase (EC 4.2.1.17), encoded by HADHA and EHHADH and ECI1 and ECI2.
- 3-hydroxyeicosanoyl-CoA + NAD+ => 3-oxoeicosanoyl-CoA + H+ + NADH in the peroxisome. 3-Hydroxyacyl Coenzyme A Dehydrogenase (EC 1.1.1.35, 1.1.1.211), encoded by ACAA1 and EHHADH and HSD17B4.
- O2 + stearoyl-CoA => (2E)-octadecenoyl-CoA + H2O2 in the peroxisome. HMR_3074 (EC 1.3.3.6), encoded by ACOX3 or ACOX1.
- (2E)-octadecenoyl-CoA + H2O => 3-hydroxyoctadecanoyl-CoA in the peroxisome. Enoyl Coenzyme A Hydratase (EC 4.2.1.17), encoded by HADHA and EHHADH and ECI1 and ECI2.
- 3-hydroxyoctadecanoyl-CoA + NAD+ => 3-oxooctadecanoyl-CoA + H+ + NADH in the peroxisome. 3-Hydroxyacyl Coenzyme A Dehydrogenase (EC 1.1.1.35, 1.1.1.211), encoded by ACAA1 and EHHADH and HSD17B4.
- O2 + palmitoyl-CoA => (2E)-hexadecenoyl-CoA + H2O2 in the peroxisome. HMR_3078 (EC 1.3.3.6), encoded by ACOX3 or ACOX1. PMID 17603022, 6240978, 7876265.
- (2E)-hexadecenoyl-CoA + H2O => (S)-3-hydroxyhexadecanoyl-CoA in the peroxisome. HMR_3079 (EC 4.2.1.17), encoded by HADHA and EHHADH and ECI1 and ECI2. PMID 8012501, 8188243.
- (S)-3-hydroxyhexadecanoyl-CoA + NAD+ => 3-oxopalmitoyl-CoA + H+ + NADH in the peroxisome. HMR_3080 (EC 1.1.1.35, 1.1.1.211), encoded by ACAA1 and EHHADH and HSD17B4. PMID 10231530, 10329704, 1550553, 1651711, 7150615, 8188243, 8687463, 9553139.
- myristoyl-CoA + O2 => (2E)-tetradecenoyl-CoA + H2O2 in the peroxisome. HMR_3082 (EC 1.3.3.6), encoded by ACOX3 or ACOX1. PMID 17603022, 6240978, 7876265.
- (2E)-tetradecenoyl-CoA + H2O => (S)-3-hydroxytetradecanoyl-CoA in the peroxisome. HMR_3083 (EC 4.2.1.17), encoded by HADHA and EHHADH and ECI1 and ECI2. PMID 8012501, 8188243.
- (S)-3-hydroxytetradecanoyl-CoA + NAD+ => 3-oxotetradecanoyl-CoA + H+ + NADH in the peroxisome. HMR_3084 (EC 1.1.1.35, 1.1.1.211), encoded by ACAA1 and EHHADH and HSD17B4. PMID 10231530, 10329704, 1550553, 1651711, 7150615, 8188243, 8687463, 9553139.
- lauroyl-CoA + O2 => (2E)-dodecenoyl-CoA + H2O2 in the peroxisome. HMR_3086 (EC 1.3.3.6), encoded by ACOX3 or ACOX1. PMID 17603022, 6240978, 7876265.
- (2E)-dodecenoyl-CoA + H2O => (S)-3-hydroxydodecanoyl-CoA in the peroxisome. HMR_3087 (EC 4.2.1.17), encoded by HADHA and EHHADH and ECI1 and ECI2. PMID 8012501, 8188243.
- (S)-3-hydroxydodecanoyl-CoA + NAD+ => 3-oxododecanoyl-CoA + H+ + NADH in the peroxisome. HMR_3088 (EC 1.1.1.35, 1.1.1.211), encoded by ACAA1 and EHHADH and HSD17B4. PMID 10231530, 10329704, 1550553, 1651711, 7150615, 8188243, 8687463, 9553139.
- decanoyl-CoA + O2 => (2E)-decenoyl-CoA + H2O2 in the peroxisome. HMR_3090 (EC 1.3.3.6), encoded by ACOX3 or ACOX1. PMID 17603022, 6240978, 7876265.
- (2E)-decenoyl-CoA + H2O => (S)-hydroxydecanoyl-CoA in the peroxisome. HMR_3091 (EC 4.2.1.17), encoded by HADHA and EHHADH and ECI1 and ECI2. PMID 8012501, 8188243.
- (S)-hydroxydecanoyl-CoA + NAD+ => 3-oxodecanoyl-CoA + H+ + NADH in the peroxisome. HMR_3092 (EC 1.1.1.35, 1.1.1.211), encoded by ACAA1 and EHHADH and HSD17B4. PMID 10231530, 10329704, 1550553, 1651711, 7150615, 8188243, 8687463, 9553139.
- O2 + octanoyl-CoA => (2E)-octenoyl-CoA + H2O2 in the peroxisome. Acyl Coenzyme A Oxidase (EC 1.3.3.6), encoded by ACOX3 or ACOX1. PMID 13295225, 3597357.
- (2E)-octenoyl-CoA + H2O => (S)-hydroxyoctanoyl-CoA in the peroxisome. Enoyl Coenzyme A Hydratase (EC 4.2.1.17), encoded by HADHA and EHHADH and ECI1 and ECI2. PMID 8012501, 8188243, 13295248.
- (S)-hydroxyoctanoyl-CoA + NAD+ => 3-oxooctanoyl-CoA + H+ + NADH in the peroxisome. 3-Hydroxyacyl Coenzyme A Dehydrogenase (EC 1.1.1.35, 1.1.1.211), encoded by ACAA1 and EHHADH and HSD17B4. PMID 10231530, 10329704, 1550553, 1651711, 7150615, 8188243, 8687463, 9553139.
- hexanoyl-CoA + O2 => (2E)-hexenoyl-CoA + H2O2 in the peroxisome. Acyl Coenzyme A Oxidase (EC 1.3.3.6), encoded by ACOX3 or ACOX1. PMID 13295225, 3597357.
- (2E)-hexenoyl-CoA + H2O => (S)-hydroxyhexanoyl-CoA in the peroxisome. Enoyl Coenzyme A Hydratase (EC 4.2.1.17), encoded by HADHA and EHHADH and ECI1 and ECI2. PMID 8012501, 8188243.
- (S)-hydroxyhexanoyl-CoA + NAD+ => 3-oxohexanoyl-CoA + H+ + NADH in the peroxisome. 3-Hydroxyacyl Coenzyme A Dehydrogenase (EC 1.1.1.35, 1.1.1.211), encoded by ACAA1 and EHHADH and HSD17B4. PMID 10231530, 10329704, 1550553, 1651711, 7150615, 8188243, 8687463, 9553139.
- butyryl-CoA + O2 => crotonyl-CoA + H2O2 in the peroxisome. Acyl Coenzyme A Oxidase (EC 1.3.3.6), encoded by ACOX3 or ACOX1. PMID 13295225, 3597357.
- crotonyl-CoA + H2O => (S)-3-hydroxybutyryl-CoA in the peroxisome. HMR_3103 (EC 4.2.1.17), encoded by HADHA and EHHADH and ECI1 and ECI2. PMID 1735445, 8012501, 8188243, 13295248.
- (S)-3-hydroxybutyryl-CoA + NAD+ => acetoacetyl-CoA + H+ + NADH in the peroxisome. HMR_3104 (EC 1.1.1.35, 1.1.1.211), encoded by ACAA1 and EHHADH and HSD17B4. PMID 10231530, 10329704, 1651711, 1735445, 6773478, 7150615, 8188243, 8687463, 9553139.

Genes: ACOX3, ACOX1, HADHA, EHHADH, ECI1, ECI2, ACAA1, HSD17B4